Lactobacillus pentosus strain FL0421 (Tjmoutinho/Lactobacillus): Reactions with no subsystem (part 2 of 2)
Organism: Lactiplantibacillus pentosus
289 reactions and 259 genes.

143. 14-methyl-3-oxo-hexa-decanoyl-ACP:NADP+ oxidoreductase, EC 1.1.1.0
   NADPH + H+ + 14-methyl-3-oxo-hexa-decanoyl-ACP -> NADP + 14-methyl-3-hydroxy-hexa-decanoyl-ACP  (cytosol)

144. 14-methyl-3-hydroxy-hexa-decanoyl-ACP hydro-lyase, EC 4.2.1.0
   14-methyl-3-hydroxy-hexa-decanoyl-ACP -> H2O + 14-methyl-trans-hexa-dec-2-enoyl-ACP  (cytosol)

145. 14-methyl-trans-hexa-dec-2-enoyl-ACP:NAD+ oxidoreductase (A-specific), EC 1.3.1.0
   NADH + H+ + 14-methyl-trans-hexa-dec-2-enoyl-ACP -> NAD + 14-methyl-hexa-decanoyl-ACP  (cytosol)
   Genes: 1589_._8_._peg_._1568

146. DNA replication
   -> DNA replication  (cytosol)
   Genes: (1589_._8_._peg_._3118 or 1589_._8_._peg_._563) and 1589_._8_._peg_._1170 and 1589_._8_._peg_._1365 and 1589_._8_._peg_._1372 and 1589_._8_._peg_._1373 and 1589_._8_._peg_._1382 and 1589_._8_._peg_._1402 and 1589_._8_._peg_._1410 and 1589_._8_._peg_._1411 and 1589_._8_._peg_._1607 and 1589_._8_._peg_._1622 and 1589_._8_._peg_._1725 and 1589_._8_._peg_._1801 and 1589_._8_._peg_._2201 and 1589_._8_._peg_._2207 and 1589_._8_._peg_._565 and 1589_._8_._peg_._567 and 1589_._8_._peg_._572 and 1589_._8_._peg_._573

147. ATP:guanidinoethyyl-methyl-phosphate phosphotransferase, EC 2.7.3.7
   ATP + Guanidinoethyl methyl phosphate <-> ADP + H+ + N'-Phosphoguanidinoethyl methyl phosphate  (cytosol)
   Genes: 1589_._8_._peg_._2064

148. ATP:D-ribose-5-phosphate 1-phosphotransferase, EC 2.7.1.18
   ATP + H+ + ribose-5-phosphate <-> ADP + Ribose 1,5-bisphosphate  (cytosol)
   Genes: 1589_._8_._peg_._2496

149. isopentadecanoyl-lipoteichoic acid synthesis (n=24), linked, glucose substituted, EC 2.4.1.52
   24 UDP-glucose + Isopentadecanoyllipoteichoic acid (n=24), linked, unsubstituted <-> 24 UDP + Isopentadecanoyllipoteichoic acid (n=24), linked, glucose substituted  (cytosol)
   Genes: 1589_._8_._peg_._3443 or 1589_._8_._peg_._3444 or 1589_._8_._peg_._3445

150. isohexadecanoyl-phosphatidate cytidylyltransferase, EC 2.7.7.41
   CTP + 1,2-diisohexadecanoyl-sn-glycerol 3-phosphate <-> PPi + H+ + CDP-1,2-diisohexadecanoylglycerol  (cytosol)
   Genes: 1589_._8_._peg_._1239

151. rxn03463, EC 2.4.99.8
   CMP-N-acetylneuraminate + GT1a <-> CMP + H+ + GQ1  (cytosol)
   Genes: 1589_._8_._peg_._1635

152. Acylneuraminyl hydrolase, EC 3.2.1.18
   Neu5Ac + GT1b <-> H2O + GQ1  (cytosol)
   Genes: 1589_._8_._peg_._2948

153. Lactose galactohydrolase, EC 3.2.1.108, 3.2.1.23
   H2O + LACT <-> D-Glucose + Galactose  (cytosol)
   Genes: 1589_._8_._peg_._775 or (1589_._8_._peg_._766 or 1589_._8_._peg_._788) or 1589_._8_._peg_._774 or (1589_._8_._peg_._766 or 1589_._8_._peg_._788)

154. Maltodextrin glucosidase (maltopentaose)
   H2O + Maltopentaose <-> D-Glucose + Maltotetraose  (cytosol)
   Genes: 1589_._8_._peg_._370 or 1589_._8_._peg_._373 or 1589_._8_._peg_._389 or 1589_._8_._peg_._634

155. Maltodextrin glucosidase (maltohexaose)
   H2O + Maltohexaose <-> D-Glucose + Maltopentaose  (cytosol)
   Genes: 1589_._8_._peg_._370 or 1589_._8_._peg_._373 or 1589_._8_._peg_._389 or 1589_._8_._peg_._634

156. Maltodextrin glucosidase (maltotetraose)
   H2O + Maltotetraose <-> D-Glucose + Amylotriose  (cytosol)
   Genes: 1589_._8_._peg_._370 or 1589_._8_._peg_._373 or 1589_._8_._peg_._389 or 1589_._8_._peg_._634

157. D-glucose aldose-ketose-isomerase, EC 5.3.1.5
   D-Glucose <-> D-Fructose  (cytosol)
   Genes: 1589_._8_._peg_._596 or 1589_._8_._peg_._2589

158. ATP:D-fructose 6-phosphotransferase, EC 2.7.1.1, 2.7.1.4
   ATP + D-Fructose <-> ADP + H+ + D-fructose-6-phosphate  (cytosol)
   Genes: 1589_._8_._peg_._2994 or 1589_._8_._peg_._377 or 1589_._8_._peg_._620

159. ITP:D-fructose-6-phosphate 1-phosphotransferase, EC 2.7.1.11
   ITP + D-fructose-6-phosphate <-> H+ + IDP + D-fructose-1,6-bisphosphate  (cytosol)
   Genes: 1589_._8_._peg_._1919 or 1589_._8_._peg_._3464

160. UTP:D-fructose-6-phosphate 1-phosphotransferase, EC 2.7.1.11
   UTP + D-fructose-6-phosphate <-> UDP + H+ + D-fructose-1,6-bisphosphate  (cytosol)
   Genes: 1589_._8_._peg_._1919 or 1589_._8_._peg_._3464

161. ADP:D-fructose-6-phosphate 1-phosphotransferase, EC 2.7.1.146
   ADP + D-fructose-6-phosphate <-> AMP + 2 H+ + D-fructose-1,6-bisphosphate  (cytosol)
   Genes: 1589_._8_._peg_._2374 or 1589_._8_._peg_._599 or 1589_._8_._peg_._90

162. CTP:D-fructose-6-phosphate 1-phosphotransferase, EC 2.7.1.11
   CTP + D-fructose-6-phosphate <-> H+ + CDP + D-fructose-1,6-bisphosphate  (cytosol)
   Genes: 1589_._8_._peg_._1919 or 1589_._8_._peg_._3464

163. D-Mannitol-1-phosphate:NAD+ 5-oxidoreductase, EC 1.1.1.17
   NAD + D-mannitol-1-phosphate <-> NADH + H+ + D-fructose-6-phosphate  (cytosol)
   Genes: (1589_._8_._peg_._320 or 1589_._8_._peg_._630) or (1589_._8_._peg_._320 or 1589_._8_._peg_._630)

164. D-mannose-6-phosphate aldose-ketose-isomerase, EC 5.3.1.8
   D-mannose-6-phosphate <-> D-fructose-6-phosphate  (cytosol)
   Genes: 1589_._8_._peg_._2499

165. D-glucose-6-phosphate aldose-ketose-isomerase, EC 5.3.1.9
   D-glucose-6-phosphate <-> D-fructose-6-phosphate  (cytosol)
   Genes: 1589_._8_._peg_._2589

166. Maltodextrin glucosidase (maltoheptaose)
   H2O + Maltoheptaose <-> D-Glucose + Maltohexaose  (cytosol)
   Genes: 1589_._8_._peg_._370 or 1589_._8_._peg_._373 or 1589_._8_._peg_._389 or 1589_._8_._peg_._634

167. beta-glucosidase (methyl-alpha-D-glucoside), EC 3.2.1.21
   H2O + alpha-Methyl-D-glucoside <-> D-Glucose + Methanol  (cytosol)
   Genes: 1589_._8_._peg_._2948

168. beta-glucosidase, EC 3.2.1.21
   H2O + beta-Methylglucoside <-> D-Glucose + Methanol  (cytosol)
   Genes: 1589_._8_._peg_._2948

169. Gal-beta1->3GalNAc-beta1->4Gal-beta1->4Glc-beta1->1'Cer galactohydrolase, EC 3.2.1.23
   H2O + GA1 <-> Galactose + GA2  (cytosol)
   Genes: 1589_._8_._peg_._766 or 1589_._8_._peg_._788

170. rxn06752, EC 3.2.1.18
   H2O + GM2 <-> Neu5Ac + GA2  (cytosol)
   Genes: 1589_._8_._peg_._2948

171. rxn06394, EC 3.2.1.18
   Neu5Ac + LacCer <-> H2O + GM3  (cytosol)
   Genes: 1589_._8_._peg_._2948

172. rxn03467, EC 3.2.1.18
   H2O + GT1b <-> Neu5Ac + GD1b  (cytosol)
   Genes: 1589_._8_._peg_._2948

173. rxn06760, EC 3.2.1.18
   Neu5Ac + GM1 <-> H2O + GD1a  (cytosol)
   Genes: 1589_._8_._peg_._2948

174. rxn03185, EC 2.4.99.8
   CMP-N-acetylneuraminate + GD1a <-> CMP + H+ + GT1b  (cytosol)
   Genes: 1589_._8_._peg_._1635

175. rxn06759, EC 2.4.99.8
   CMP-N-acetylneuraminate + GM1 <-> CMP + H+ + GD1b  (cytosol)
   Genes: 1589_._8_._peg_._1635

176. ATP:nucleoside-phosphate phosphotransferase, EC 2.7.4.4
   ATP + Nucleoside phosphate <-> ADP + NDP  (cytosol)
   Genes: 1589_._8_._peg_._1625

177. myristoyl-lipoteichoic acid synthesis (n=24), unlinked, D-alanine substituted
   24 ATP + 24 D-Alanine + Myristoyllipoteichoic acid (n=24), linked, unsubstituted -> 24 PPi + 24 AMP + 50 H+ + Myristoyllipoteichoic acid (n=24), linked, D-alanine substituted  (cytosol)
   Genes: 1589_._8_._peg_._1271

178. CDP-diacylglycerol synthetase (n-C14:1), EC 2.7.7.41
   CTP + 1,2-ditetradec-7-enoyl-sn-glycerol 3-phosphate <-> PPi + H+ + CDP-1,2-ditetradec-7-enoylglycerol  (cytosol)
   Genes: 1589_._8_._peg_._1239

179. NADH dehydrogenase (menaquinone-8 & 0 protons), EC 1.6.5.3
   NADH + H+ + Menaquinone 8 -> NAD + Menaquinol 8  (cytosol)
   Genes: 1589_._8_._peg_._245 or 1589_._8_._peg_._3384

180. quinone reductase, EC 1.6.5.2, 1.6.5.3
   NADH + H+ + 2-Demethylmenaquinone 8 -> NAD + 2-Demethylmenaquinol 8  (cytosol)
   Genes: 1589_._8_._peg_._245 or 1589_._8_._peg_._3384

181. rxn02687, EC 1.1.1.379, 1.2.1.-
   NAD + (R)-Mandelate <-> NADH + H+ + Benzoylformate  (cytosol)
   Genes: 1589_._8_._peg_._2672

182. ATP:sedoheptulose 1-phosphotransferase, EC 2.7.1.3
   ATP + Volemulose <-> ADP + Sedoheptulose 1-phosphate  (cytosol)
   Genes: 1589_._8_._peg_._2006

183. reduced-riboflavin:NAD+ oxidoreductase, EC 1.5.1.30, 1.5.1.41
   NADH + 2 H+ + Riboflavin <-> NAD + Reduced riboflavin  (cytosol)
   Genes: 1589_._8_._peg_._1638

184. 2-Acetolactate carboxy-lyase, EC 4.1.1.5
   H+ + ALCTT -> CO2 + ACTN  (cytosol)
   Genes: 1589_._8_._peg_._1260

185. NAD kinase (dTTP), EC 2.7.1.23
   NAD + TTP <-> NADP + H+ + dTDP  (cytosol)
   Genes: 1589_._8_._peg_._1089

186. methionyl aminopeptidase
   H2O + gly-pro-L -> Glycine + L-Proline  (cytosol)
   Genes: 1589_._8_._peg_._300 or 1589_._8_._peg_._1642

187. (S)-2-methylbutanoyl-CoA:oxygen 2,3-oxidoreductase, EC 1.3.99.2
   O2 + 2 2-Methylbutyryl-CoA <-> 2 H2O + 2 Tiglyl-CoA  (cytosol)
   Genes: 1589_._8_._peg_._739 or 1589_._8_._peg_._741

188. isotetradecanoyl-phosphatidate cytidylyltransferase, EC 2.7.7.41
   CTP + 1,2-diisotetradecanoyl-sn-glycerol 3-phosphate <-> PPi + H+ + CDP-1,2-diisotetradecanoylglycerol  (cytosol)
   Genes: 1589_._8_._peg_._1239

189. lactate oxidation, EC 1.1.2.3
   L-Lactate + Ubiquinone-8 -> Pyruvate + Ubiquinol-8  (cytosol)
   Genes: 1589_._8_._peg_._1837 or 1589_._8_._peg_._196 or 1589_._8_._peg_._2469 or 1589_._8_._peg_._44 or 1589_._8_._peg_._944

190. 2-Acetolactate pyruvate-lyase (carboxylating), EC 2.2.1.6
   TPP + ALCTT <-> Pyruvate + 2-Hydroxyethyl-ThPP  (cytosol)
   Genes: 1589_._8_._peg_._1924

191. Biuret amidohydrolase, EC 3.5.1.84
   H2O + H+ + Biuret <-> CO2 + NH3 + Urea  (cytosol)
   Genes: 1589_._8_._peg_._1147 or 1589_._8_._peg_._3416

192. D-ribose aldose-ketose-isomerase, EC 5.3.1.20
   D-Ribose <-> D-Ribulose  (cytosol)
   Genes: 1589_._8_._peg_._1588

193. isopentadecanoyl-lipoteichoic acid synthesis (n=24), unlinked, D-alanine substituted
   24 ATP + 24 D-Alanine + Isopentadecanoyllipoteichoic acid (n=24), linked, unsubstituted -> 24 PPi + 24 AMP + 48 H+ + Isopentadecanoyllipoteichoic acid (n=24), linked, D-alanine substituted  (cytosol)
   Genes: 1589_._8_._peg_._1271

194. 14-methyl-trans-pentadec-2-enoyl-ACP:NAD+ oxidoreductase (A-specific), EC 1.3.1.0
   NADH + H+ + 14-methyl-trans-pentadec-2-enoyl-ACP -> NAD + 14-methyl-pentadecanoyl-ACP  (cytosol)
   Genes: 1589_._8_._peg_._1568

195. Undecaprenyl-diphospho-N-acetylmuramoyl-(N-acetylglucosamine)-, EC 6.3.1.2
   ATP + NH3 + Undecaprenyl-diphospho-N-acetylmuramoyl-(N-acetylglucosamine)-L-alanyl-D-glutamyl-L-lysyl-D-alanyl-D-alanine -> ADP + Phosphate + H+ + Undecaprenyl-diphospho-N-acetylmuramoyl-(N-acetylglucosamine)-L-alanyl-D-glutaminyl-L-lysyl-D-alanyl-D-alanine  (cytosol)
   Genes: 1589_._8_._peg_._1656

196. 10-methyl-trans-undec-2-enoyl-ACP:NAD+ oxidoreductase (A-specific), EC 1.3.1.0
   NADH + H+ + 10-methyl-trans-undec-2-enoyl-ACP -> NAD + 10-methyl-undecanoyl-ACP  (cytosol)
   Genes: 1589_._8_._peg_._1568

197. 10-methyl-undecanoyl-ACP:malonyl-[acyl-carrier-protein] C-acyltransferase (decarboxylating), EC 2.3.1.0
   Malonyl-acyl-carrierprotein- + 10-methyl-undecanoyl-ACP -> CO2 + ACP + 12-methyl-3-oxo-tridecanoyl-ACP  (cytosol)
   Genes: (1589_._8_._peg_._1578 or 1589_._8_._peg_._2256) and 1589_._8_._peg_._1574

198. 6-methyl-trans-hept-2-enoyl-ACP:NAD+ oxidoreductase (A-specific), EC 1.3.1.0
   NADH + H+ + 6-methyl-trans-hept-2-enoyl-ACP -> NAD + 6-methyl-heptanoyl-ACP  (cytosol)
   Genes: 1589_._8_._peg_._1568

199. 6-methyl-heptanoyl-ACP:malonyl-[acyl-carrier-protein] C-acyltransferase (decarboxylating), EC 2.3.1.0
   Malonyl-acyl-carrierprotein- + 6-methyl-heptanoyl-ACP -> CO2 + ACP + 8-methyl-3-oxo-nonanoyl-ACP  (cytosol)
   Genes: (1589_._8_._peg_._1578 or 1589_._8_._peg_._2256) and 1589_._8_._peg_._1574

200. guanylate kinase (GMP:dATP)
   H+ + dATP + GMP <-> GDP + dADP  (cytosol)
   Genes: 1589_._8_._peg_._1625

201. rxn03282, EC 1.1.1.1
   NAD + 5beta-Cholestane-3alpha,7alpha,26-triol <-> NADH + H+ + 3alpha,7alpha-Dihydroxy-5beta-cholestan-26-al  (cytosol)
   Genes: 1589_._8_._peg_._1420 or 1589_._8_._peg_._1581 or 1589_._8_._peg_._226 or 1589_._8_._peg_._2913 or 1589_._8_._peg_._3315 or 1589_._8_._peg_._592

202. Isomaltose 6-alpha-D-glucanohydrolase, EC 3.2.1.10
   H2O + Brachiose -> 2 D-Glucose  (cytosol)
   Genes: 1589_._8_._peg_._370 or 1589_._8_._peg_._373 or 1589_._8_._peg_._389 or 1589_._8_._peg_._634

203. RNA transcription
   -> RNA transcription  (cytosol)
   Genes: 1589_._8_._peg_._1246 and 1589_._8_._peg_._1305 and 1589_._8_._peg_._1608 and 1589_._8_._peg_._1879 and 1589_._8_._peg_._1911 and 1589_._8_._peg_._1912 and 1589_._8_._peg_._538 and 1589_._8_._peg_._539 and 1589_._8_._peg_._575

204. N-Methylhexanamide amidohydrolase, EC 3.5.1.39
   H2O + N-Methylhexanamide <-> Methanamine + Hexanoate  (cytosol)
   Genes: 1589_._8_._peg_._2420

205. CDP-diacylglycerol synthetase (n-C12:0), EC 2.7.7.41
   CTP + 1,2-didodecanoyl-sn-glycerol 3-phosphate <-> PPi + H+ + CDP-1,2-didodecanoylglycerol  (cytosol)
   Genes: 1589_._8_._peg_._1239

206. alpha-D-Hexose 1-phosphate 1,6-phosphomutase, EC 5.4.2.2
   alpha-D-Hexose 1-phosphate <-> alpha-D-Hexose 6-phosphate  (cytosol)
   Genes: 1589_._8_._peg_._507 or 1589_._8_._peg_._545

207. Acetyl-CoA:maltose O-acetyltransferase, EC 2.3.1.79
   Acetyl-CoA + Maltose -> CoA + Acetyl-maltose  (cytosol)
   Genes: 1589_._8_._peg_._2919 or 1589_._8_._peg_._690

208. isotetradecanoyl-lipoteichoic acid synthesis (n=24), unlinked, D-alanine substituted
   24 ATP + 24 D-Alanine + Isotetradecanoyllipoteichoic acid (n=24), linked, unsubstituted -> 24 PPi + 24 AMP + 48 H+ + Isotetradecanoyllipoteichoic acid (n=24), linked, D-alanine substituted  (cytosol)
   Genes: 1589_._8_._peg_._1271

209. aminopeptidase, EC 3.4.13.18
   H2O + Ala-Leu -> L-Alanine + L-Leucine  (cytosol)
   Genes: 1589_._8_._peg_._300 or 1589_._8_._peg_._1642

210. 3',5'-Cyclic-nucleotide 5'-nucleotidohydrolase, EC 3.1.4.17
   H2O + 3',5'-Cyclic nucleotide <-> Nucleoside 5'-phosphate  (cytosol)
   Genes: 1589_._8_._peg_._3014

211. Secondary_alcohol:NAD+ oxidoreductase, EC 1.1.1.1
   NAD + Secondary alcohol <-> NADH + H+ + Ketone  (cytosol)
   Genes: 1589_._8_._peg_._1420 or 1589_._8_._peg_._1581 or 1589_._8_._peg_._226 or 1589_._8_._peg_._2913 or 1589_._8_._peg_._3315 or 1589_._8_._peg_._592

212. myristoyl-lipoteichoic acid synthesis (n=24), linked, glucose substituted, EC 2.4.1.52
   24 UDP-glucose + Myristoyllipoteichoic acid (n=24), linked, unsubstituted <-> 24 UDP + Myristoyllipoteichoic acid (n=24), linked, glucose substituted  (cytosol)
   Genes: 1589_._8_._peg_._3443 or 1589_._8_._peg_._3444 or 1589_._8_._peg_._3445

213. Protein biosynthesis
   -> Protein biosynthesis  (cytosol)
   Genes: (1589_._8_._peg_._1096 or 1589_._8_._peg_._1891) and (1589_._8_._peg_._1667 or 1589_._8_._peg_._2230) and (1589_._8_._peg_._1918 or 1589_._8_._peg_._88) and 1589_._8_._peg_._1120 and 1589_._8_._peg_._1171 and 1589_._8_._peg_._1173 and 1589_._8_._peg_._118 and 1589_._8_._peg_._1234 and 1589_._8_._peg_._1286 and 1589_._8_._peg_._1287 and 1589_._8_._peg_._1294 and 1589_._8_._peg_._1302 and 1589_._8_._peg_._1303 and 1589_._8_._peg_._135 and 1589_._8_._peg_._1500 and 1589_._8_._peg_._1599 and 1589_._8_._peg_._1603 and 1589_._8_._peg_._1614 and 1589_._8_._peg_._1621 and 1589_._8_._peg_._1643 and 1589_._8_._peg_._1645 and 1589_._8_._peg_._1677 and 1589_._8_._peg_._1678 and 1589_._8_._peg_._1699 and 1589_._8_._peg_._1721 and 1589_._8_._peg_._1722 and 1589_._8_._peg_._1724 and 1589_._8_._peg_._1796 and 1589_._8_._peg_._1797 and 1589_._8_._peg_._1798 and 1589_._8_._peg_._1866 and 1589_._8_._peg_._1867 and 1589_._8_._peg_._1878 and 1589_._8_._peg_._1880 and 1589_._8_._peg_._1881 and 1589_._8_._peg_._1885 and 1589_._8_._peg_._1886 and 1589_._8_._peg_._1887 and 1589_._8_._peg_._1888 and 1589_._8_._peg_._1889 and 1589_._8_._peg_._1890 and 1589_._8_._peg_._1892 and 1589_._8_._peg_._1893 and 1589_._8_._peg_._1894 and 1589_._8_._peg_._1895 and 1589_._8_._peg_._1896 and 1589_._8_._peg_._1897 and 1589_._8_._peg_._1898 and 1589_._8_._peg_._1899 and 1589_._8_._peg_._1900 and 1589_._8_._peg_._1901 and 1589_._8_._peg_._1902 and 1589_._8_._peg_._1903 and 1589_._8_._peg_._1904 and 1589_._8_._peg_._1905 and 1589_._8_._peg_._1908 and 1589_._8_._peg_._1909 and 1589_._8_._peg_._2224 and 1589_._8_._peg_._2225 and 1589_._8_._peg_._2235 and 1589_._8_._peg_._2237 and 1589_._8_._peg_._2402 and 1589_._8_._peg_._2438 and 1589_._8_._peg_._2446 and 1589_._8_._peg_._3177 and 1589_._8_._peg_._32 and 1589_._8_._peg_._3451 and 1589_._8_._peg_._3595 and 1589_._8_._peg_._37 and 1589_._8_._peg_._560 and 1589_._8_._peg_._562 and 1589_._8_._peg_._564 and 1589_._8_._peg_._574 and 1589_._8_._peg_._78

214. CDP-diacylglycerol synthetase (n-C16:1), EC 2.7.7.41
   CTP + 1,2-dihexadec-9-enoyl-sn-glycerol 3-phosphate <-> PPi + H+ + CDP-1,2-dihexadec-9-enoylglycerol  (cytosol)
   Genes: 1589_._8_._peg_._1239

215. anteisopentadecanoyl-phosphatidate cytidylyltransferase, EC 2.7.7.41
   CTP + 1,2-dianteisopentadecanoyl-sn-glycerol 3-phosphate <-> PPi + H+ + CDP-1,2-dianteisopentadecanoylglycerol  (cytosol)
   Genes: 1589_._8_._peg_._1239

216. palmitoyl-lipoteichoic acid synthesis (n=24), unlinked, D-alanine substituted
   24 ATP + 24 D-Alanine + Palmitoyllipoteichoic acid (n=24), linked, unsubstituted -> 24 PPi + 24 AMP + 48 H+ + Palmitoyllipoteichoic acid (n=24), linked, D-alanine substituted  (cytosol)
   Genes: 1589_._8_._peg_._1271

217. isohexadecanoyl-lipoteichoic acid synthesis (n=24), unlinked, D-alanine substituted
   24 ATP + 24 D-Alanine + Isohexadecanoyllipoteichoic acid (n=24), linked, unsubstituted -> 24 PPi + 24 AMP + 48 H+ + Isohexadecanoyllipoteichoic acid (n=24), linked, D-alanine substituted  (cytosol)
   Genes: 1589_._8_._peg_._1271

218. Maltodextrin glucosidase (dextrin)
   5 H2O + Dextrin -> 6 D-Glucose  (cytosol)
   Genes: 1589_._8_._peg_._370 or 1589_._8_._peg_._373 or 1589_._8_._peg_._389 or 1589_._8_._peg_._634

219. anteisopentadecanoyl-lipoteichoic acid synthesis (n=24), linked, glucose substituted, EC 2.4.1.52
   24 UDP-glucose + Anteisopentadecanoyllipoteichoic acid (n=24), linked, unsubstituted <-> 24 UDP + Anteisopentadecanoyllipoteichoic acid (n=24), linked, glucose substituted  (cytosol)
   Genes: 1589_._8_._peg_._3443 or 1589_._8_._peg_._3444 or 1589_._8_._peg_._3445

220. UDPglucosamine 4-epimerase, EC 5.1.3.16
   UDP-glucosamine <-> UDP-galactosamine  (cytosol)
   Genes: 1589_._8_._peg_._1192 or 1589_._8_._peg_._1740 or 1589_._8_._peg_._2197 or 1589_._8_._peg_._2927 or 1589_._8_._peg_._777

221. Arbutin 6-phosphate glucohydrolase, EC 3.2.1.86
   H2O + Arbutin-6P <-> D-glucose-6-phosphate + Quinol  (cytosol)
   Genes: 1589_._8_._peg_._129 or 1589_._8_._peg_._2898 or 1589_._8_._peg_._2948 or 1589_._8_._peg_._3344 or 1589_._8_._peg_._4 or 1589_._8_._peg_._5 or 1589_._8_._peg_._628 or 1589_._8_._peg_._716 or 1589_._8_._peg_._717 or 1589_._8_._peg_._724

222. trehalose 6-phosphate:phosphate b-D-glucosyltransferase, EC 2.4.1.216
   Phosphate + Trehalose 6-phosphate <-> D-glucose-6-phosphate + beta-D-Glucose 1-phosphate  (cytosol)
   Genes: 1589_._8_._peg_._544

223. 6-phospho-beta-glucosidase
   H2O + Salicin-6P -> D-glucose-6-phosphate + Saligenin  (cytosol)
   Genes: 1589_._8_._peg_._129 or 1589_._8_._peg_._2898 or 1589_._8_._peg_._2948 or 1589_._8_._peg_._3344 or 1589_._8_._peg_._4 or 1589_._8_._peg_._5 or 1589_._8_._peg_._628 or 1589_._8_._peg_._716 or 1589_._8_._peg_._717 or 1589_._8_._peg_._724

224. citrate oxaloacetate-lyase (forming acetate from the pro-S carboxymethyl group of citrate), EC 4.1.3.6
   Citrate <-> Acetate + Oxaloacetate  (cytosol)
   Genes: 1589_._8_._peg_._1831 or 1589_._8_._peg_._1830 or 1589_._8_._peg_._1832

225. ATP:erythritol 4-phosphotransferase, EC 2.7.1.27
   ATP + Phycite <-> ADP + D-Erythritol 4-phosphate  (cytosol)
   Genes: 1589_._8_._peg_._177 or 1589_._8_._peg_._2072 or 1589_._8_._peg_._3401

226. 3-Oxooctodecanoyl-ACP:malonyl-[acyl-carrier-protein] C-acyltransferase (decarboxylating), EC 2.3.1.0
   hexadecanoyl-acp + Malonyl-acyl-carrierprotein- -> CO2 + ACP + 3-Oxooctodecanoyl-ACP  (cytosol)
   Genes: (1589_._8_._peg_._1578 or 1589_._8_._peg_._2256) and 1589_._8_._peg_._1574

227. rxn04132
   H2O + 5-Hydroxyisourate -> CO2 + H+ + (R)-Allantoin  (cytosol)

228. L-Lactate dehydrogenase (menaquinone), EC 1.1.2.3
   L-Lactate + Menaquinone 8 -> Pyruvate + Menaquinol 8  (cytosol)
   Genes: 1589_._8_._peg_._1837 or 1589_._8_._peg_._196 or 1589_._8_._peg_._2469 or 1589_._8_._peg_._44 or 1589_._8_._peg_._944

229. anteisopentadecanoyl-lipoteichoic acid synthesis (n=24), unlinked, D-alanine substituted
   24 ATP + 24 D-Alanine + Anteisopentadecanoyllipoteichoic acid (n=24), linked, unsubstituted -> 24 PPi + 24 AMP + 47 H+ + Anteisopentadecanoyllipoteichoic acid (n=24), linked, D-alanine substituted  (cytosol)
   Genes: 1589_._8_._peg_._1271

230. Se-Adenosylselenohomocysteine hydrolase, EC 3.3.1.1
   H2O + Se-Adenosylselenohomocysteine <-> Adenosine + Selenohomocysteine  (cytosol)
   Genes: 1589_._8_._peg_._1217

231. L-Serine hydro-lyase (adding homocysteine), EC 4.2.1.22
   L-Serine + Selenohomocysteine <-> H2O + Selenocystathionine  (cytosol)
   Genes: 1589_._8_._peg_._303

232. ATP:protein-L-histidine N(pi)-phosphotransferase, EC 2.7.13.1
   ATP + Protein histidine <-> ADP + H+ + Protein N-pros-phosphohistidine  (cytosol)
   Genes: 1589_._8_._peg_._248 or 1589_._8_._peg_._354

233. isotetradecanoyl-lipoteichoic acid synthesis (n=24), linked, glucose substituted, EC 2.4.1.52
   24 UDP-glucose + Isotetradecanoyllipoteichoic acid (n=24), linked, unsubstituted <-> 24 UDP + Isotetradecanoyllipoteichoic acid (n=24), linked, glucose substituted  (cytosol)
   Genes: 1589_._8_._peg_._3443 or 1589_._8_._peg_._3444 or 1589_._8_._peg_._3445

234. CDP-diacylglycerol synthetase (n-C18:1), EC 2.7.7.41
   CTP + 1,2-dioctadec-11-enoyl-sn-glycerol 3-phosphate <-> PPi + H+ + CDP-1,2-dioctadec-11-enoylglycerol  (cytosol)
   Genes: 1589_._8_._peg_._1239

235. rxn06750, EC 2.4.99.8
   CMP-N-acetylneuraminate + GM2 <-> CMP + H+ + GD2  (cytosol)
   Genes: 1589_._8_._peg_._1635

236. malonate carboxy-lyase (biotin-independent/biotin-dependent), EC 4.1.1.88, 4.1.1.89
   H+ + Malonate -> CO2 + Acetate  (cytosol)
   Genes: 1589_._8_._peg_._1344 and 1589_._8_._peg_._1345 and 1589_._8_._peg_._1346 and 1589_._8_._peg_._1346

237. CDP-diacylglycerol synthetase (n-C16:0), EC 2.7.7.41
   CTP + 1,2-dihexadecanoyl-sn-glycerol 3-phosphate <-> PPi + H+ + CDP-1,2-dihexadecanoylglycerol  (cytosol)
   Genes: 1589_._8_._peg_._1239

238. PPTT, EC 2.5.1.-, 2.5.1.33
   Isopentenyldiphosphate + pendp -> PPi + H+ + all-trans-Hexaprenyl diphosphate  (cytosol)
   Genes: (1589_._8_._peg_._1809 or 1589_._8_._peg_._1877) or 1589_._8_._peg_._1876

239. trans-hexaprenyltranstransferase, EC 2.5.1.-, 2.5.1.30
   Isopentenyldiphosphate + all-trans-Hexaprenyl diphosphate -> PPi + H+ + all-trans-Heptaprenyl diphosphate  (cytosol)
   Genes: (1589_._8_._peg_._1809 or 1589_._8_._peg_._1877) and 1589_._8_._peg_._1876

240. rxn12008, EC 2.5.1.-
   Isopentenyldiphosphate + all-trans-Heptaprenyl diphosphate -> PPi + H+ + Farnesylfarnesylgeraniol  (cytosol)

241. 4-methyl-trans-pent-2-enoyl-ACP:NAD+ oxidoreductase (A-specific), EC 1.3.1.0
   NADH + H+ + 4-methyl-trans-pent-2-enoyl-ACP -> NAD + 4-methyl-pentanoyl-ACP  (cytosol)
   Genes: 1589_._8_._peg_._1568

242. 4-methyl-pentanoyl-ACP:malonyl-[acyl-carrier-protein] C-acyltransferase (decarboxylating), EC 2.3.1.0
   Malonyl-acyl-carrierprotein- + 4-methyl-pentanoyl-ACP -> CO2 + ACP + 6-methyl-3-oxo-heptanoyl-ACP  (cytosol)
   Genes: (1589_._8_._peg_._1578 or 1589_._8_._peg_._2256) and 1589_._8_._peg_._1574

243. 12-methyl-trans-tridec-2-enoyl-ACP:NAD+ oxidoreductase (A-specific), EC 1.3.1.0
   NADH + H+ + 12-methyl-trans-tridec-2-enoyl-ACP -> NAD + 12-methyl-tridecanoyl-ACP  (cytosol)
   Genes: 1589_._8_._peg_._1568

244. 12-methyl-tridecanoyl-ACP:malonyl-[acyl-carrier-protein] C-acyltransferase (decarboxylating), EC 2.3.1.0
   Malonyl-acyl-carrierprotein- + 12-methyl-tridecanoyl-ACP -> CO2 + ACP + 14-methyl-3-oxo-pentadecanoyl-ACP  (cytosol)
   Genes: (1589_._8_._peg_._1578 or 1589_._8_._peg_._2256) and 1589_._8_._peg_._1574

245. [Protein]-L-serine epimerase, EC 5.1.1.16
   Protein serine <-> [Protein]-D-serine  (cytosol)
   Genes: 1589_._8_._peg_._2394

246. ADP:D-ribose-5-phosphate adenylyltransferase, EC 2.7.7.35
   ADP + ribose-5-phosphate <-> Phosphate + ADPribose  (cytosol)
   Genes: 1589_._8_._peg_._290

247. CMP-N-acetylneuraminate:alpha-N-acetylneuraminyl-2,3-beta-D-galactoside alpha-2,8-N-acetylneuraminyltransferase, EC 2.4.99.8
   CMP-N-acetylneuraminate + alpha-N-Acetylneuraminyl-2,3-beta-D-galactosyl-R <-> CMP + H+ + alpha-N-Acetylneuraminyl-2,8-alpha-N-acetylneuraminyl-2,3-beta-D- galactosyl-R  (cytosol)
   Genes: 1589_._8_._peg_._1635

248. isohexadecanoyl-lipoteichoic acid synthesis (n=24), linked, glucose substituted, EC 2.4.1.52
   24 UDP-glucose + Isohexadecanoyllipoteichoic acid (n=24), linked, unsubstituted <-> 24 UDP + Isohexadecanoyllipoteichoic acid (n=24), linked, glucose substituted  (cytosol)
   Genes: 1589_._8_._peg_._3443 or 1589_._8_._peg_._3444 or 1589_._8_._peg_._3445

249. Lysolecithin 2,3-acylmutase, EC 5.4.1.1
   3-Lysolecithin <-> 2-Lysolecithin  (cytosol)
   Genes: 1589_._8_._peg_._2082

250. ADP:alpha-D-aldose-1-phosphate adenylyltransferase, EC 2.7.7.36
   ADP + beta-L-Aldose 1-phosphate <-> Phosphate + H+ + ADP-aldose  (cytosol)
   Genes: 1589_._8_._peg_._3168

251. isopentadecanoyl-phosphatidate cytidylyltransferase, EC 2.7.7.41
   CTP + 1,2-diisopentadecanoyl-sn-glycerol 3-phosphate <-> PPi + H+ + CDP-1,2-diisopentadecanoylglycerol  (cytosol)
   Genes: 1589_._8_._peg_._1239

252. Dihydrolipoamide:NAD+ oxidoreductase, EC 1.8.1.4
   NAD + Dihydrolipoamide <-> NADH + H+ + Lipoamide  (cytosol)
   Genes: 1589_._8_._peg_._1151

253. 6-phospho-beta-D-glucosyl-(1->4)-D-glucose 6-phosphoglucohydrolase, EC 3.2.1.86
   H2O + cellobiose 6-phoshate -> D-Glucose + D-glucose-6-phosphate  (cytosol)
   Genes: (1589_._8_._peg_._129 or 1589_._8_._peg_._2898 or 1589_._8_._peg_._2948 or 1589_._8_._peg_._3344 or 1589_._8_._peg_._4 or 1589_._8_._peg_._5 or 1589_._8_._peg_._628 or 1589_._8_._peg_._716 or 1589_._8_._peg_._717 or 1589_._8_._peg_._724) or (1589_._8_._peg_._129 or 1589_._8_._peg_._2898 or 1589_._8_._peg_._2948 or 1589_._8_._peg_._3344 or 1589_._8_._peg_._4 or 1589_._8_._peg_._5 or 1589_._8_._peg_._628 or 1589_._8_._peg_._716 or 1589_._8_._peg_._717 or 1589_._8_._peg_._724)

254. 8-methyl-trans-non-2-enoyl-ACP:NAD+ oxidoreductase (A-specific), EC 1.3.1.0
   NADH + H+ + 8-methyl-trans-non-2-enoyl-ACP -> NAD + 8-methyl-nonanoyl-ACP  (cytosol)
   Genes: 1589_._8_._peg_._1568

255. 8-methyl-nonanoyl-ACP:malonyl-[acyl-carrier-protein] C-acyltransferase (decarboxylating), EC 2.3.1.0
   Malonyl-acyl-carrierprotein- + 8-methyl-nonanoyl-ACP -> CO2 + ACP + 10-methyl-3-oxo-undecanoyl-ACP  (cytosol)
   Genes: (1589_._8_._peg_._1578 or 1589_._8_._peg_._2256) and 1589_._8_._peg_._1574

256. Undecaprenyl-diphospho-N-acetylmuramoyl-(N-acetylglucosamine)-, EC 6.3.1.2
   ATP + NH3 + Undecaprenyl-diphospho-N-acetylmuramoyl--N-acetylglucosamine-L-ala-D-glu-meso-2-6-diaminopimeloyl-D-ala-D-ala -> ADP + Phosphate + H+ + Undecaprenyl-diphospho-N-acetylmuramoyl-(N-acetylglucosamine)-L-alanyl-D-glutaminyl-meso-2,6-diaminopimeloyl-D-alanyl-D-alanine  (cytosol)
   Genes: 1589_._8_._peg_._1656

257. adenylate kinase (Inorganic triphosphate)
   AMP + Triphosphate <-> ADP + PPi  (cytosol)
   Genes: 1589_._8_._peg_._1883

258. rxn04133
   H2O + 5-Hydroxyisourate -> CO2 + H+ + Allantoin  (cytosol)

259. Acetamide amidohydrolase, EC 3.5.1.4
   H2O + Acetamide -> NH3 + Acetate  (cytosol)
   Genes: 1589_._8_._peg_._136

260. hydrogen peroxide reductase (thioredoxin), EC 1.11.1.-
   H2O2 + trdrd -> 2 H2O + trdox  (cytosol)
   Genes: Thioredoxin or Thioredoxin or Thioredoxin or Thioredoxin

261. trans-Octodec-2-enoyl-ACP:NAD+ oxidoreductase (A-specific), EC 1.3.1.0
   NADH + H+ + trans-Octodec-2-enoyl-ACP -> NAD + Octodecanoyl-ACP  (cytosol)
   Genes: 1589_._8_._peg_._1568

262. 2-Methylpropanoyl-CoA:oxygen 2,3-oxidoreductase, EC 1.3.99.2
   O2 + 2 Isobutyryl-CoA -> 2 H2O + 2 Methacrylyl-CoA  (cytosol)
   Genes: 1589_._8_._peg_._739 or 1589_._8_._peg_._741

263. CDP-diacylglycerol synthetase (n-C14:0), EC 2.7.7.41
   CTP + 1,2-ditetradecanoyl-sn-glycerol 3-phosphate <-> PPi + H+ + CDP-1,2-ditetradecanoylglycerol  (cytosol)
   Genes: 1589_._8_._peg_._1239

264. S-Alkyl-L-cysteine S-oxide alkyl-sulfenate-lyase, EC 4.4.1.4
   S-Alkyl-L-cysteine S-oxide <-> Dehydroalanine + Alkyl sulfenate  (cytosol)
   Genes: 1589_._8_._peg_._2827

265. 2-dehydropantoate formaldehyde-lyase (3-methyl-2-oxobutanoate-forming), EC 2.1.2.11, 4.1.2.12
   2-Dehydropantoate <-> Formaldehyde + 3-Methyl-2-oxobutanoate  (cytosol)
   Genes: 1589_._8_._peg_._2793

266. formaldehyde:NAD+ oxidoreductase (mycothiol-formylating), EC 1.2.1.-, 1.2.1.66
   NAD + Formaldehyde + Mycothiol <-> NADH + H+ + S-Formylmycothiol  (cytosol)
   Genes: 1589_._8_._peg_._2672

267. rxn11584, EC 3.1.8.1
   H2O + Aryl dialkyl phosphate <-> H+ + Phenol + Dialkyl phosphate  (cytosol)
   Genes: 1589_._8_._peg_._2195

268. TECA4S
   H2O + 30 UDP-glucose + 30 UDP-N-acetyl-D-galactosamine -> 30 UDP + 30 H+ + 30 UMP + tcam  (cytosol)

269. Lysophospholipase L2 (2-acylglycerophosphoethanolamine, n-C18:0), EC 3.1.1.5
   H+ + Glycerophosphoethanolamine + ocdca -> H2O + 2-Acyl-sn-glycero-3-phosphoethanolamine (n-C18:0)  (cytosol)

270. Phospholipase A1 (phosphatidylethanolamine, n-C18:0) (periplasm), EC 3.1.1.32
   H+ + ocdca + 2-Acyl-sn-glycero-3-phosphoethanolamine (n-C18:0) -> H2O + phosphatidylethanolamine dioctadecanoyl  (cytosol)

271. 2-octaprenylphenol hydroxylase
   O2 + 2 2-Octaprenylphenol -> 2 2-Octaprenyl-6-hydroxyphenol  (cytosol)

272. 2-octaprenyl-6-methoxyphenol hydroxylase
   O2 + 2-Octaprenyl-6-methoxyphenol -> H2O + 2-Octaprenyl-6-methoxy-1,4-benzoquinone  (cytosol)

273. Lysophospholipase L1 (2-acylglycerophosphoglycerol, n-C18:0) (periplasm), EC 3.1.1.5
   H+ + ocdca + Glycerophosphoglycerol -> H2O + 1-Acyl-sn-glycero-3-phosphoglycerol octadecanoyl  (cytosol)

274. Phospholipase A2 (phosphatidylglycerol, n-C18:0) (periplasm), EC 3.1.1.4
   H+ + ocdca + 1-Acyl-sn-glycero-3-phosphoglycerol octadecanoyl -> H2O + Phosphatidylglycerol dioctadecanoyl  (cytosol)

275. stearoyl-cardiolipin synthase
   2 Phosphatidylglycerol dioctadecanoyl -> Glycerol + Stearoylcardiolipin (B. subtilis)  (cytosol)

276. CDP-glycerol:poly(glycerophosphate) glycerophosphotransferase, EC 2.7.8.12
   45 CDPglycerol + N-Acetyl-beta-D-mannosaminyl-1,4-N-acetyl-D- glucosaminyldiphosphoundecaprenol -> 45 CMP + 45 H+ + Prenol-45n teichoic acid  (cytosol)

277. Poly(glycerol-phosphate) alpha-glucosyltransferase, EC 2.4.1.52
   45 UDP-glucose + Prenol-45n teichoic acid <-> 45 UDP + Prenol-45n teichoic acid-glucose substituted  (cytosol)
   Genes: 1589_._8_._peg_._3443 or 1589_._8_._peg_._3444 or 1589_._8_._peg_._3445

278. D-alanine-poly(phosphoribitol) ligase, EC 6.1.1.13
   45 ATP + 45 D-Alanine + Prenol-45n teichoic acid -> 45 PPi + 45 AMP + 90 H+ + Prenol-45n teichoic acid-alanine substituted  (cytosol)
   Genes: 1589_._8_._peg_._1268 and 1589_._8_._peg_._1269 and 1589_._8_._peg_._1271

279. L-Serine hydro-lyase (adding homocysteine), EC 4.2.1.22
   L-Serine + Homocysteine <-> H2O + Cystathionine  (cytosol)
   Genes: 1589_._8_._peg_._303 or 1589_._8_._peg_._303

280. Cystathionine L-homocysteine-lyase (deaminating), EC 4.4.1.8
   H2O + Cystathionine -> NH3 + Pyruvate + Homocysteine  (cytosol)
   Genes: 1589_._8_._peg_._2827

281. Methyltransferase, EC 2.1.1.-
   S-Adenosyl-L-methionine + Tetrahydropteroyltri-L-glutamate -> S-Adenosyl-homocysteine + H+ + 5-Methyltetrahydropteroyltri-L-glutamate  (cytosol)
   Genes: 1589_._8_._peg_._1398 or 1589_._8_._peg_._3165

282. S-Adenosyl-L-methionine:unsaturated-phospholipid methyltransferase (methenylating), EC 2.1.1.16
   S-Adenosyl-L-methionine + Phospholipid olefinic fatty acid <-> S-Adenosyl-homocysteine + H+ + Phospholipid methylene fatty acid  (cytosol)
   Genes: 1589_._8_._peg_._822

283. S-adenosylmethione:2-demthylmenaquinone methyltransferase (menaquinone 7)
   S-Adenosyl-homocysteine + H+ + Menaquinone 7 -> S-Adenosyl-L-methionine + 2dmmq7  (cytosol)

284. 1,4-dihydroxy-2-naphthoate octaprenyltransferase
   NADH + CO2 + PPi + H+ + 2dmmq7 -> NAD + 1-4-Dihydroxy-2-naphthoate + all-trans-Heptaprenyl diphosphate  (cytosol)

285. ADP:alpha-D-aldose-1-phosphate adenylyltransferase, EC 2.7.7.36
   ADP + Glucose-1-phosphate <-> Phosphate + ADPglucose  (cytosol)
   Genes: 1589_._8_._peg_._3168

286. glycogen synthase (ADPGlc), EC 2.4.1.21
   ADPglucose + glycogen(n-1) <-> ADP + Glycogen  (cytosol)
   Genes: 1589_._8_._peg_._550

287. 1,4-alpha-glucan-branching enzyme
   Phosphate + Glycogen <-> Glucose-1-phosphate + glycogen(n-1)  (cytosol)
   Genes: 1589_._8_._peg_._549

288. biotin-carboxyl-carrier-protein:carbon-dioxide ligase (ADP-forming), EC 6.3.4.14
   ATP + H2CO3 + Holo-[carboxylase] <-> ADP + Phosphate + H+ + Carboxybiotin-carboxyl-carrier protein  (cytosol)
   Genes: (1589_._8_._peg_._1571 or 1589_._8_._peg_._2254 or 1589_._8_._peg_._2456) and 1589_._8_._peg_._1573

289. Acetyl-CoA:carbon-dioxide ligase (ADP-forming), EC 6.4.1.2
   Acetyl-CoA + Carboxybiotin-carboxyl-carrier protein -> Malonyl-CoA + Holo-[carboxylase]  (cytosol)
   Genes: (1589_._8_._peg_._1569 or 1589_._8_._peg_._2252) and (1589_._8_._peg_._1570 or 1589_._8_._peg_._2253)